Cell Envelope Biosynthesis in Clostridium butyricum E4 str. BoNT E BL5262
Subsystem of Clostridium butyricum E4 str. BoNT E BL5262 (cgj-tang/MAMBO_MCMC_run), a genome-scale metabolic model of Clostridium butyricum E4 str. BoNT E BL5262. It holds 43 reactions and 29 genes.
The model file names no subsystems; reactions are grouped by the subsystem or pathway that their identifiers have in BiGG, VMH, KEGG or MetaCyc, so a group may be only a fragment of its pathway.

- Acetoacetyl-ACP + proton + Nicotinamide adenine dinucleotide phosphate - reduced ⇌ (3R)-3-Hydroxyacyl-[acyl-carrier protein] + Nicotinamide adenine dinucleotide phosphate in the cytosol. 3-oxoacyl-[acyl-carrier-protein] reductase (n-C4:0) (EC 1.1.1.100), encoded by g.2662.peg.644 [g6] or g.2662.peg.1977 [g7] or g.2662.peg.2779 [g8] or g.2662.peg.2904 [g9].
- (3R)-3-Hydroxyacyl-[acyl-carrier protein] → But-2-enoyl-[acyl-carrier protein] + Water in the cytosol. 3-hydroxyacyl-[acyl-carrier-protein] dehydratase (n-C4:0) (EC 4.2.1.59), encoded by g.2662.peg.2053 [g4].
- proton + Malonyl-[acyl-carrier protein] + Octanoyl-ACP (n-C8:0ACP) → 3-Oxodecanoyl-[acyl-carrier protein] + acyl carrier protein + carbon dioxide in the cytosol. 3-oxoacyl-[acyl-carrier-protein] synthase (n-C10:0) (EC 2.3.1.41), encoded by g.2662.peg.2378 [g10] and g.2662.peg.2775 [g11].
- 3-Oxodecanoyl-[acyl-carrier protein] + proton + Nicotinamide adenine dinucleotide phosphate - reduced ⇌ (R)-3-Hydroxydecanoyl-[acyl-carrier protein] + Nicotinamide adenine dinucleotide phosphate in the cytosol. 3-oxoacyl-[acyl-carrier-protein] reductase (n-C10:0) (EC 1.1.1.100), encoded by g.2662.peg.644 [g6] or g.2662.peg.1977 [g7] or g.2662.peg.2779 [g8] or g.2662.peg.2904 [g9].
- (R)-3-Hydroxydecanoyl-[acyl-carrier protein] → Water + trans-Dec-2-enoyl-[acyl-carrier protein] in the cytosol. 3-hydroxyacyl-[acyl-carrier-protein] dehydratase (n-C10:0) (EC 4.2.1.59), encoded by g.2662.peg.2053 [g4].
- acyl carrier protein + ATP + laurate → AMP + Dodecanoyl-ACP (n-C12:0ACP) + Diphosphate in the cytosol. acyl-[acyl-carrier-protein] synthetase  (n-C12:0) (EC 6.2.1.20), no gene assigned.
- Dodecanoyl-ACP (n-C12:0ACP) + proton + Malonyl-[acyl-carrier protein] → 3-Oxotetradecanoyl-[acyl-carrier protein] + acyl carrier protein + carbon dioxide in the cytosol. 3-oxoacyl-[acyl-carrier-protein] synthase (n-C14:0) (EC 2.3.1.41), encoded by g.2662.peg.2378 [g10] and g.2662.peg.2775 [g11].
- 3-Oxotetradecanoyl-[acyl-carrier protein] + proton + Nicotinamide adenine dinucleotide phosphate - reduced ⇌ (R)-3-Hydroxytetradecanoyl-[acyl-carrier protein] + Nicotinamide adenine dinucleotide phosphate in the cytosol. 3-oxoacyl-[acyl-carrier-protein] reductase (n-C14:0) (EC 1.1.1.100), encoded by g.2662.peg.644 [g6] or g.2662.peg.1977 [g7] or g.2662.peg.2779 [g8] or g.2662.peg.2904 [g9].
- (R)-3-Hydroxytetradecanoyl-[acyl-carrier protein] → Water + trans-Tetradec-2-enoyl-[acyl-carrier protein] in the cytosol. 3-hydroxyacyl-[acyl-carrier-protein] dehydratase (n-C14:0) (EC 4.2.1.59), encoded by g.2662.peg.2053 [g4].
- Decanoyl-ACP (n-C10:0ACP) + proton + Malonyl-[acyl-carrier protein] → 3-Oxododecanoyl-[acyl-carrier protein] + acyl carrier protein + carbon dioxide in the cytosol. 3-oxoacyl-[acyl-carrier-protein] synthase (n-C12:0) (EC 2.3.1.41), encoded by g.2662.peg.2378 [g10] and g.2662.peg.2775 [g11].
- 3-Oxododecanoyl-[acyl-carrier protein] + proton + Nicotinamide adenine dinucleotide phosphate - reduced ⇌ (R)-3-Hydroxydodecanoyl-[acyl-carrier protein] + Nicotinamide adenine dinucleotide phosphate in the cytosol. 3-oxoacyl-[acyl-carrier-protein] reductase (n-C12:0) (EC 1.1.1.100), encoded by g.2662.peg.644 [g6] or g.2662.peg.1977 [g7] or g.2662.peg.2779 [g8] or g.2662.peg.2904 [g9].
- (R)-3-Hydroxydodecanoyl-[acyl-carrier protein] → Water + trans-Dodec-2-enoyl-[acyl-carrier protein] in the cytosol. 3-hydroxyacyl-[acyl-carrier-protein] dehydratase (n-C12:0) (EC 4.2.1.59), encoded by g.2662.peg.2053 [g4].
- proton + Malonyl-[acyl-carrier protein] + Myristoyl-ACP (n-C14:0ACP) → 3-Oxohexadecanoyl-[acyl-carrier protein] + acyl carrier protein + carbon dioxide in the cytosol. 3-oxoacyl-[acyl-carrier-protein] synthase (n-C16:0) (EC 2.3.1.41), encoded by g.2662.peg.2378 [g10] and g.2662.peg.2775 [g11].
- 3-Oxohexadecanoyl-[acyl-carrier protein] + proton + Nicotinamide adenine dinucleotide phosphate - reduced ⇌ R-3-hydroxypalmitoyl-[acyl-carrier protein] + Nicotinamide adenine dinucleotide phosphate in the cytosol. 3-oxoacyl-[acyl-carrier-protein] reductase (n-C16:0) (EC 1.1.1.100), encoded by g.2662.peg.644 [g6] or g.2662.peg.1977 [g7] or g.2662.peg.2779 [g8] or g.2662.peg.2904 [g9].
- R-3-hydroxypalmitoyl-[acyl-carrier protein] → Water + trans-Hexadec-2-enoyl-[acyl-carrier protein] in the cytosol. 3-hydroxyacyl-[acyl-carrier-protein] dehydratase (n-C16:0) (EC 4.2.1.59), encoded by g.2662.peg.2053 [g4].
- proton + Malonyl-[acyl-carrier protein] + Palmitoyl-ACP (n-C16:0ACP) → 3-Oxooctadecanoyl-[acyl-carrier protein] + acyl carrier protein + carbon dioxide in the cytosol. 3-oxoacyl-[acyl-carrier-protein] synthase (n-C18:0) (EC 2.3.1.41), encoded by g.2662.peg.2378 [g10] and g.2662.peg.2775 [g11].
- 3-Oxooctadecanoyl-[acyl-carrier protein] + proton + Nicotinamide adenine dinucleotide phosphate - reduced ⇌ (R)-3-Hydroxyoctadecanoyl-[acyl-carrier protein] + Nicotinamide adenine dinucleotide phosphate in the cytosol. 3-oxoacyl-[acyl-carrier-protein] reductase (n-C18:0) (EC 1.1.1.100), encoded by g.2662.peg.644 [g6] or g.2662.peg.1977 [g7] or g.2662.peg.2779 [g8] or g.2662.peg.2904 [g9].
- (R)-3-Hydroxyoctadecanoyl-[acyl-carrier protein] → Water + trans-octadec-2-enoyl-[acyl-carrier protein] in the cytosol. 3-hydroxyacyl-[acyl-carrier-protein] dehydratase (n-C18:0) (EC 4.2.1.59), encoded by g.2662.peg.2053 [g4].
- Butyryl-ACP (n-C4:0ACP) + proton + Malonyl-[acyl-carrier protein] → 3-Oxohexanoyl-[acyl-carrier protein] + acyl carrier protein + carbon dioxide in the cytosol. 3-oxoacyl-[acyl-carrier-protein] synthase (n-C6:0) (EC 2.3.1.41), encoded by g.2662.peg.2378 [g10] and g.2662.peg.2775 [g11].
- 3-Oxohexanoyl-[acyl-carrier protein] + proton + Nicotinamide adenine dinucleotide phosphate - reduced ⇌ (R)-3-Hydroxyhexanoyl-[acyl-carrier protein] + Nicotinamide adenine dinucleotide phosphate in the cytosol. 3-oxoacyl-[acyl-carrier-protein] reductase (n-C6:0) (EC 1.1.1.100), encoded by g.2662.peg.644 [g6] or g.2662.peg.1977 [g7] or g.2662.peg.2779 [g8] or g.2662.peg.2904 [g9].
- (R)-3-Hydroxyhexanoyl-[acyl-carrier protein] → Water + trans-Hex-2-enoyl-[acyl-carrier protein] in the cytosol. 3-hydroxyacyl-[acyl-carrier-protein] dehydratase (n-C6:0) (EC 4.2.1.59), encoded by g.2662.peg.2053 [g4].
- proton + Hexanoyl-ACP (n-C6:0ACP) + Malonyl-[acyl-carrier protein] → 3-Oxooctanoyl-[acyl-carrier protein] + acyl carrier protein + carbon dioxide in the cytosol. 3-oxoacyl-[acyl-carrier-protein] synthase (n-C8:0) (EC 2.3.1.41), encoded by g.2662.peg.2378 [g10] and g.2662.peg.2775 [g11].
- 3-Oxooctanoyl-[acyl-carrier protein] + proton + Nicotinamide adenine dinucleotide phosphate - reduced ⇌ (R)-3-Hydroxyoctanoyl-[acyl-carrier protein] + Nicotinamide adenine dinucleotide phosphate in the cytosol. 3-oxoacyl-[acyl-carrier-protein] reductase (n-C8:0) (EC 1.1.1.100), encoded by g.2662.peg.644 [g6] or g.2662.peg.1977 [g7] or g.2662.peg.2779 [g8] or g.2662.peg.2904 [g9].
- (R)-3-Hydroxyoctanoyl-[acyl-carrier protein] → Water + trans-Oct-2-enoyl-[acyl-carrier protein] in the cytosol. 3-hydroxyacyl-[acyl-carrier-protein] dehydratase (n-C8:0) (EC 4.2.1.59), encoded by g.2662.peg.2053 [g4].
- Acetyl-CoA + D-Glucosamine 1-phosphate → N-Acetyl-D-glucosamine 1-phosphate + Coenzyme A + proton in the cytosol. glucosamine-1-phosphate N-acetyltransferase (EC 2.3.1.157), encoded by g.2662.peg.3452 [g366].
- N-Acetyl-D-glucosamine 1-phosphate + proton + UTP → Diphosphate + UDP-N-acetyl-alpha-D-glucosamine(2-) in the cytosol. UDP-N-acetylglucosamine diphosphorylase (EC 2.7.7.23), encoded by g.2662.peg.3452 [g366].
- UDP-N-acetyl-alpha-D-glucosamine(2-) + Undecaprenyl phosphate → UMP + Undecaprenyl diphospho N-acetyl-glucosamine in the cytosol. UDP-N-acetylglucosamine:undecaprenylphosphate N-acetylglucosamine -1-phosphate transferase (EC 2.7.8.33), encoded by g.2662.peg.631 [g38].
- UDP-N-acetyl-alpha-D-glucosamine(2-) ⇌ UDP-N-acetyl-D-mannosamine in the cytosol. UDP-N-acetylglucosamine 2-epimerase (EC 5.1.3.14), encoded by g.2662.peg.4035 [g766] or g.2662.peg.2 [g767] or g.2662.peg.3106 [g768].
- UDP-N-acetyl-alpha-D-glucosamine(2-) + Undecaprenyl-diphospho-N-acetylmuramoyl-L-alanyl-D-glutamyl-meso-2,6-diaminopimeloyl-D-alanyl-D-alanine → proton + Undecaprenyl-diphospho-N-acetylmuramoyl-(N-acetylglucosamine)-L-ala-D-glu-meso-2,6-diaminopimeloyl-D-ala-D-ala + UDP in the cytosol. UDP-N-acetylglucosamine-N-acetylmuramyl-(pentapeptide)pyrophosphoryl-undecaprenol N-acetylglucosamine transferase (EC 2.4.1.227), encoded by g.2662.peg.663 [g775].
- dTTP + D-Glucose 1-phosphate + proton → dTDP-glucose(2-) + Diphosphate in the cytosol. glucose-1-phosphate thymidylyltransferase (EC 2.7.7.24), encoded by g.2662.peg.4052 [g368].
- dTDP-glucose(2-) → dTDP-4-dehydro-6-deoxy-alpha-D-glucose(2-) + Water in the cytosol. dTDPglucose 4,6-dehydratase (EC 4.2.1.46), encoded by g.2662.peg.4005 [g717].
- dTDP-4-dehydro-6-deoxy-alpha-D-glucose(2-) → dTDP-4-dehydro-6-deoxy-L-mannose(2-) in the cytosol. dTDP-4-dehydrorhamnose 3,5-epimerase (EC 5.1.3.13), encoded by g.2662.peg.4211 [g716].
- D-Fructose 6-phosphate + L-glutamine → D-Glucosamine 6-phosphate + L-glutamate(1-) in the cytosol. glutamine-fructose-6-phosphate transaminase (EC 2.6.1.16), encoded by g.2662.peg.317 [g392].
- D-Glucosamine 1-phosphate ⇌ D-Glucosamine 6-phosphate in the cytosol. phosphoglucosamine mutase (EC 5.4.2.10), encoded by g.2662.peg.297 [g609] or g.2662.peg.2770 [g610].
- D-Glutamate ⇌ L-glutamate(1-) in the cytosol. glutamate racemase (EC 5.1.1.3), encoded by g.2662.peg.3975 [g421].
- GDP + proton + D-Mannose 1-phosphate → GDP-alpha-D-mannose(2-) + hydrogenphosphate in the cytosol. mannose-1-phosphate guanylyltransferase (GDP) (EC 2.7.7.22), encoded by g.2662.peg.447 [g537].
- proton + Nicotinamide adenine dinucleotide phosphate - reduced + UDP-N-acetyl-3-O-(1-carboxyvinyl)-D-glucosamine → Nicotinamide adenine dinucleotide phosphate + UDP-N-acetylmuramate in the cytosol. UDP-N-acetylenolpyruvoylglucosamine reductase (EC 1.1.1.158), encoded by g.2662.peg.3548 [g778].
- L-alanine + ATP + UDP-N-acetylmuramate → ADP + proton + hydrogenphosphate + UDP-N-acetylmuramoyl-L-alanine in the cytosol. UDP-N-acetylmuramoyl-L-alanine synthetase (EC 6.3.2.8), encoded by g.2662.peg.3727 [g777].
- ATP + D-Glutamate + UDP-N-acetylmuramoyl-L-alanine → ADP + proton + hydrogenphosphate + UDP-N-acetylmuramoyl-L-alanyl-D-glutamate in the cytosol. UDP-N-acetylmuramoyl-L-alanyl-D-glutamate synthetase (EC 6.3.2.9), encoded by g.2662.peg.3977 [g776].
- meso-2,6-Diaminoheptanedioate + ATP + UDP-N-acetylmuramoyl-L-alanyl-D-glutamate → ADP + proton + hydrogenphosphate + UDP-N-acetylmuramoyl-L-alanyl-D-gamma-glutamyl-meso-2,6-diaminopimelate in the cytosol. UDP-N-acetylmuramoyl-L-alanyl-D-glutamyl-meso-2,6-diaminopimelate synthetase (EC 6.3.2.13), encoded by g.2662.peg.1847 [g764].
- D-Alanyl-D-alanine + ATP + UDP-N-acetylmuramoyl-L-alanyl-D-gamma-glutamyl-meso-2,6-diaminopimelate → ADP + proton + hydrogenphosphate + UDP-N-acetylmuramoyl-L-alanyl-D-glutamyl-meso-2,6-diaminopimeloyl-D-alanyl-D-alanine in the cytosol. UDP-N-acetylmuramoyl-L-alanyl-D-glutamyl-meso-2,6-diaminopimeloyl-D-alanyl-D-alanine synthetase (EC 6.3.2.15), encoded by g.2662.peg.1423 [g783].
- Undecaprenyl phosphate + UDP-N-acetylmuramoyl-L-alanyl-D-glutamyl-meso-2,6-diaminopimeloyl-D-alanyl-D-alanine → Undecaprenyl-diphospho-N-acetylmuramoyl-L-alanyl-D-glutamyl-meso-2,6-diaminopimeloyl-D-alanyl-D-alanine + UMP in the cytosol. phospho-N-acetylmuramoyl-pentapeptide-transferase (meso-2,6-diaminopimelate) (EC 2.7.8.13), encoded by g.2662.peg.1005 [g601].
- Water + Undecaprenyl diphosphate → proton + hydrogenphosphate + Undecaprenyl phosphate in the cytosol. undecaprenyl-diphosphatase (EC 3.6.1.27), encoded by g.2662.peg.2394 [g779] or g.2662.peg.2922 [g780].